# Cardiolipin Biosynthesis CL(i-15:0/18:2(9Z,11Z)/21:0/i-24:0) (PW244158)

Organism: Homo sapiens
Category: Metabolic

## Description
Cardiolipin (CL) is an important component of the inner mitochondrial membrane where it constitutes about 20% of the total lipid composition. It is essential for the optimal function of numerous enzymes that are involved in mitochondrial energy metabolism (Wikipedia). Cardiolipin biosynthesis occurs mainly in the mitochondria, but there also exists an alternative synthesis route for CDP-diacylglycerol that takes place in the endoplasmic reticulum. This second route may supplement this pathway. All membrane-localized enzymes are coloured dark green in the image. First, dihydroxyacetone phosphate (or glycerone phosphate) from glycolysis is used by the cytosolic enzyme glycerol-3-phosphate dehydrogenase [NAD(+)] to synthesize sn-glycerol 3-phosphate. Second, the mitochondrial outer membrane enzyme glycerol-3-phosphate acyltransferase esterifies an acyl-group to the sn-1 position of sn-glycerol 3-phosphate to form 1-acyl-sn-glycerol 3-phosphate (lysophosphatidic acid or LPA). Third, the enzyme 1-acyl-sn-glycerol-3-phosphate acyltransferase converts LPA into phosphatidic acid (PA or 1,2-diacyl-sn-glycerol 3-phosphate) by esterifying an acyl-group to the sn-2 position of the glycerol backbone. PA is then transferred to the inner mitochondrial membrane to continue cardiolipin synthesis. Fourth, magnesium-dependent phosphatidate cytidylyltransferase catalyzes the conversion of PA into CDP-diacylglycerol. Fifth, CDP-diacylglycerol--glycerol-3-phosphate 3-phosphatidyltransferase synthesizes phosphatidylglycerophosphate (PGP). Sixth, phosphatidylglycerophosphatase and protein-tyrosine phosphatase dephosphorylates PGP to form phosphatidylglycerol (PG). Last, cardiolipin synthase catalyzes the synthesis of cardiolipin by transferring a phosphatidyl group from a second CDP-diacylglycerol to PG. It requires a divalent metal cation cofactor.

## Proteins
Glycerol-3-phosphate dehydrogenase [NAD(+)], cytoplasmic (GPD1, P21695); 1-Acyl-sn-glycerol-3-phosphate acyltransferase epsilon (AGPAT5, Q9NUQ2); Phosphatidate cytidylyltransferase 2 (CDS2, O95674); CDP-diacylglycerol--glycerol-3-phosphate 3-phosphatidyltransferase, mitochondrial (PGS1, Q32NB8); Phosphatidylglycerophosphatase and protein-tyrosine phosphatase 1 (PTPMT1, Q8WUK0); Cardiolipin synthase (CRLS1, Q9UJA2); Glycerol-3-phosphate acyltransferase

## Genes in the diagram
GPAM

## Metabolites
(9Z,11Z)-Octadecadienoyl-CoA; CDP-DG(i-15:0/18:2(9Z,11Z)); Coenzyme A; Cytidine monophosphate; Cytidine triphosphate; Dihydroxyacetone phosphate; Glycerol 3-phosphate; Hydrogen Ion; Isopentadecanoyl-CoA; LysoPA(i-15:0/0:0); NAD; NADH; PG(16:0/16:0); Phosphate; Pyrophosphate; Water

## Reactions among these elements
1. Dihydroxyacetone phosphate + NADH => Glycerol 3-phosphate + NAD; catalysed by Glycerol-3-phosphate dehydrogenase [NAD(+)], cytoplasmic (GPD1)
2. Isopentadecanoyl-CoA + Glycerol 3-phosphate => Coenzyme A + LysoPA(i-15:0/0:0); catalysed by Glycerol-3-phosphate acyltransferase

## References
PMID 16678169, PMID 21173190, PMID 22409430, PMID 18238778, PMID 16460752